CP045359 (sDiegoMart/coralme): Pentose phosphate pathway
Organism: an organism or community that the file does not name
10 reactions and 10 genes.
The model file names no subsystems; reactions are grouped by the subsystem or pathway that their identifiers have in BiGG, VMH, KEGG or MetaCyc, so a group may be only a fragment of its pathway.

reaction | equation | compartment | EC | gene rule | PMID
Glucose 6 phosphate isomerase | D-Glucose 6-phosphate <=> Beta D glucose 6 phosphate | cytosol | 5.1.3.15, 5.3.1.9 | G_PA14_62620 | -
Beta-D-Glucose-6-phosphate NADP+ 1-oxoreductase | Nicotinamide adenine dinucleotide phosphate + Beta D glucose 6 phosphate => H+ + Nicotinamide adenine dinucleotide phosphate - reduced + 6-phospho-D-glucono-1,5-lactone | cytosol | 1.1.1.363, 1.1.1.49 | G_PA14_23070 or G_PA14_71800 | -
6-phosphogluconolactonase | H2O + 6-phospho-D-glucono-1,5-lactone => H+ + 6-Phospho-D-gluconate | cytosol | 3.1.1.31 | G_PA14_23080 | -
6-phosphogluconate dehydratase | 6-Phospho-D-gluconate => H2O + 2-Dehydro-3-deoxy-D-gluconate 6-phosphate | cytosol | 4.2.1.12 | G_PA14_22910 | -
2-dehydro-3-deoxy-phosphogluconate aldolase | 2-Dehydro-3-deoxy-D-gluconate 6-phosphate => Pyruvate + Glyceraldehyde 3-phosphate | cytosol | 4.1.2.14, 4.1.2.55, 4.1.3.42 | G_PA14_23090 | -
Transaldolase | Glyceraldehyde 3-phosphate + Sedoheptulose 7-phosphate <=> D-Fructose 6-phosphate + D-Erythrose 4-phosphate | cytosol | 2.2.1.2 | G_PA14_27960 | -
Transketolase | D-Erythrose 4-phosphate + D-Xylulose 5-phosphate <=> D-Fructose 6-phosphate + Glyceraldehyde 3-phosphate | cytosol | 2.2.1.1 | G_PA14_07130 | -
Transketolase | Alpha-D-Ribose 5-phosphate + D-Xylulose 5-phosphate <=> Glyceraldehyde 3-phosphate + Sedoheptulose 7-phosphate | cytosol | 2.2.1.1 | G_PA14_07130 | -
Ribose-5-phosphate isomerase | Alpha-D-Ribose 5-phosphate <=> D-Ribulose 5-phosphate | cytosol | 5.3.1.6 | G_PA14_04310 | -
Ribulose 5-phosphate 3-epimerase | D-Ribulose 5-phosphate <=> D-Xylulose 5-phosphate | cytosol | 5.1.3.1 | G_PA14_07910 | -